One subsystem of AGORA2 Escherichia coli KTE199, a genome-scale metabolic model of Escherichia coli KTE199, version 2.01: 44 reactions and 66 genes.

1. 1-Pyrroline-4-hydroxy-2-carboxylate aminohydrolase (decyclizing), EC 3.5.4.22
   1-Pyrroline-4-hydroxy-2-carboxylate + H2O + H+ <-> 2,5-Dioxopentanoate + Ammonium  (cytosol)
   Genes: A159_RS01710

2. 5-deoxyadenosine nuclosidase
   5-Deoxyadenosine + H2O -> 5-deoxyribose + Adenine  (cytosol)

3. Trans-aconitate methyltransferase, EC 2.1.1.144
   trans-Aconitate + S-Adenosyl-L-methionine -> E-3-carboxy-2-pentenedioate 6-methyl ester + S-Adenosyl-L-homocysteine  (cytosol)
   Genes: A159_RS23160 or WP_001551134.1

4. S-Adenosyl-L-methionine:[myelin-basic-protein]-arginine N-omega methyltransferase
   S-Adenosyl-L-methionine + [Myeline basic protein] L-arginine <-> S-Adenosyl-L-homocysteine + H+ + [Myeline basic protein] N(omega)-methyl-L-arginine  (cytosol)
   Genes: WP_000096053.1

5. acetylornithine transaminase, EC 2.6.1.11
   N(2)-acetyl-L-ornithine + 2-Oxoglutarate <-> 2-acetamido-5-oxopentanoate + L-glutamate  (cytosol)
   Genes: 1181745.3.3980_7.peg

6. glutamate 5-kinase, EC 2.7.2.11
   ATP + L-glutamate -> ADP + L-Glutamate 5-phosphate  (cytosol)
   Genes: 1181745.3.4787.peg

7. Glutamate-5-semialdehyde dehydrogenase, reversible, EC 1.2.1.41
   L-Glutamate 5-phosphate + H+ + NADPH <-> L-Glutamate 5-semialdehyde + NADP+ + phosphate  (cytosol)
   Genes: 1181745.3.4788.peg

8. ornithine transacetylase, EC 2.3.1.35
   N(2)-acetyl-L-ornithine + L-glutamate <-> N-acetyl-L-glutamate(2-) + Ornithine  (cytosol)
   Genes: 1181745.3.3979_17.peg

9. acetylglutamate kinase, EC 2.7.2.8
   N-acetyl-L-glutamate(2-) + ATP -> N-acetyl-L-gamma-glutamyl phosphate(3-) + ADP  (cytosol)
   Genes: (A159_RS06115 or WP_001309895.1) or (WP_001309895.1 or A159_RS06115)

10. L-Arginine:glycine amidinotransferase
   4-Aminobutanoate + L-arginine <-> 4-Guanidinobutanoate + Ornithine  (cytosol)
   Genes: WP_001003734.1 or A159_RS14690 or A159_RS03645 or A159_RS19560 or A159_RS06175

11. 4-Guanidinobutanoate amidinohydrolase
   4-Guanidinobutanoate + H2O <-> 4-Aminobutanoate + Urea  (cytosol)
   Genes: WP_001550690.1 or A159_RS02055

12. Adenosylmethionine Decarboxylase, EC 4.1.1.50
   S-Adenosyl-L-methionine + H+ -> S-Adenosylmethioninamine + CO2  (cytosol)
   Genes: A159_RS03105

13. allophanate hydrolase, EC 3.5.1.54
   Allophanate + H2O + 3 H+ -> 2 CO2 + 2 Ammonium  (cytosol)
   Genes: A159_RS00410 and A159_RS00415

14. amidase, EC 3.5.1.4
   4-Guanidinobutanamide + H2O -> 4-Guanidinobutanoate + Ammonium  (cytosol)
   Genes: A159_RS02510

15. amidase, EC 3.5.1.4
   H2O + 2-Phenylacetamide -> Ammonium + phenylacetate  (cytosol)
   Genes: A159_RS02510

16. amidase, EC 3.5.1.4
   Acetamide + H2O -> Acetate + Ammonium  (cytosol)
   Genes: A159_RS02510

17. amidase, EC 3.5.1.4
   Acrylamide + H2O -> acrylate + Ammonium  (cytosol)
   Genes: A159_RS02510

18. arginine decarboxylase, EC 4.1.1.19
   L-arginine + H+ -> agmatinium(2+) + CO2  (cytosol)
   Genes: A159_RS05305 or A159_RS12050 or (WP_001550466.1 or WP_001295380.1)

19. agmatinase, EC 3.5.3.11
   agmatinium(2+) + H2O -> Putrescine + Urea  (cytosol)
   Genes: WP_000105562.1 or A159_RS12065

20. Spermidine:putrescine 4-aminobutyltransferase
   Putrescine + Spermidine <-> trimethylenediaminium + Homospermidine  (cytosol)
   Genes: A159_RS06220 or WP_000197201.1

21. Putrescine:putrescine 4-aminobutyltransferase (ammonia-forming)
   2 Putrescine <-> Homospermidine + Ammonium  (cytosol)
   Genes: A159_RS06220 or WP_000197201.1

22. Putrescine Transaminase, EC 2.6.1.29
   2-Oxoglutarate + Putrescine -> 4-Aminobutanal + L-glutamate  (cytosol)
   Genes: WP_023063587.1 or A159_RS10915

23. Arginine racemase
   L-arginine <-> D-arginine  (cytosol)
   Genes: A159_RS15185 or A159_RS06740

24. Arginine succinyltransferase, EC 2.3.1.109
   L-arginine + Succinyl-CoA -> CoA + H+ + N2-Succinyl-L-arginine  (cytosol)
   Genes: A159_RS21885 or WP_001551209.1

25. Succinylarginine dihydrolase, EC 2.6.1.69
   2 H2O + 2 H+ + N2-Succinyl-L-arginine -> CO2 + 2 Ammonium + N2-Succinyl-L-ornithine  (cytosol)
   Genes: A159_RS21895 or WP_001551207.1

26. Succinylornithine transaminase, EC 2.6.1.81
   2-Oxoglutarate + N2-Succinyl-L-ornithine -> L-glutamate + N2-Succinyl-L-glutamate 5-semialdehyde  (cytosol)
   Genes: A159_RS21880

27. Succinylglutamic semialdehyde dehydrogenase, EC 1.2.1.71
   H2O + NAD+ + N2-Succinyl-L-glutamate 5-semialdehyde -> 2 H+ + NADH + N2-Succinyl-L-glutamate  (cytosol)
   Genes: A159_RS21890

28. Succinylglutamate desuccinylase, EC 3.5.1.96
   H2O + N2-Succinyl-L-glutamate -> L-glutamate + Succinate  (cytosol)
   Genes: (A159_RS21900 or WP_001551206.1) or (A159_RS21900 or WP_001551206.1)

29. Carbamate kinase
   ATP + CO2 + Ammonium -> ADP + Carbamoyl phosphate + 2 H+  (cytosol)
   Genes: A159_RS02145 or WP_001550761.1 or WP_001550681.1 or A159_RS01170

30. N-acetylornithine carbamoyltransferase, EC 2.1.3.9
   N(2)-acetyl-L-ornithine + Carbamoyl phosphate -> N-Acetyl-L-citrulline + phosphate  (cytosol)
   Genes: WP_001551443.1 or WP_000098598.1 or A159_RS12075 or A159_RS14685

31. Creatinine iminohydrolase
   creatinine + H2O + H+ <-> N-Methylhydantoin + Ammonium  (cytosol)
   Genes: WP_001176295.1 or A159_RS18690

32. L-Erythro-4-Hydroxyglutamate:2-Oxoglutarate Aminotransferase, EC 2.6.1.1
   2-Oxoglutarate + erythro-4-hydroxy-L-glutamate(1-) -> 4-hydroxy-2-oxoglutarate(2-) + L-glutamate  (cytosol)
   Genes: A159_RS07945 or WP_000462687.1 or A159_RS20075

33. 2-dehydro-3-deoxy-phosphogluconate aldolase, EC 4.1.2.14
   4-hydroxy-2-oxoglutarate(2-) <-> glyoxylate + Pyruvate  (cytosol)
   Genes: (A159_RS21370 and A159_RS21370) or A159_RS21370

34. gamma-glutamyl-gamma aminobutyric acid dehydrogenase, EC 1.2.1.-
   gamma-glutamyl-gamma-butyraldehyde + H2O + NADP+ <-> gamma-glutamyl-gamma aminobutyric acid + 2 H+ + NADPH  (cytosol)
   Genes: A159_RS18830 or (WP_000799961.1 or WP_001289165.1 or A159_RS09285)

35. Gamma-glutamyl-gamma aminobutyric acid dehydrogenase, NAD, EC 1.2.1.-
   gamma-glutamyl-gamma-butyraldehyde + H2O + NAD+ <-> gamma-glutamyl-gamma aminobutyric acid + 2 H+ + NADH  (cytosol)
   Genes: A159_RS18830 or (WP_001289165.1 or WP_000799961.1 or A159_RS09285)

36. methylthioadenosine nucleosidase, EC 3.2.2.16
   5-Methylthioadenosine + H2O -> 5-Methylthio-D-ribose + Adenine  (cytosol)
   Genes: A159_RS02910 and A159_RS02910

37. L-ProlineNADP+ 5-oxidoreductase, EC 1.5.1.2
   NADP+ + L-proline <-> 1-Pyrroline-5-carboxylate + 2 H+ + NADPH  (cytosol)
   Genes: A159_RS01850 or WP_001550713.1

38. L-ProlineNAD+ 5-Oxidoreductase, EC 1.5.1.2, 1.5.99.8
   NAD+ + L-proline -> 1-Pyrroline-5-carboxylate + 2 H+ + NADH  (cytosol)
   Genes: A159_RS01850 or WP_001550713.1

39. Proline Dehydrogenase, EC 1.5.-.-, 1.5.99.8
   FAD + L-proline -> 1-Pyrroline-5-carboxylate + FADH2 + H+  (cytosol)
   Genes: A159_RS20465

40. Proline dehydrogenase (trans-4-Hydroxy-L-proline), EC 1.5.99.8
   trans-4-hydroxy-L-proline + FAD <-> L-1-Pyrroline-3-hydroxy-5-carboxylate + FADH2 + H+  (cytosol)
   Genes: A159_RS20465

41. Glutathionylspermidine amidase, EC 3.5.1.78
   Glutathionylspermidine + H2O -> Reduced glutathione + Spermidine  (cytosol)
   Genes: A159_RS11325

42. Glutathionylspermidine synthetase, EC 6.3.1.8
   ATP + Reduced glutathione + Spermidine -> ADP + Glutathionylspermidine + H+ + phosphate  (cytosol)
   Genes: A159_RS11325

43. Spermidine acetyltransferase, EC 2.3.1.57
   Acetyl-CoA + Spermidine -> N(1)-acetylspermidinium(2+) + CoA + H+  (cytosol)
   Genes: A159_RS22985 or WP_001138584.1

44. Spermidine acetyltransferase (N8), EC 2.3.1.57, 2.6.1.29
   Acetyl-CoA + Spermidine -> CoA + H+ + N(8)-acetylspermidinium(2+)  (cytosol)
   Genes: WP_001138584.1 or A159_RS22985

Genes: A159_RS01710, WP_001550690.1, A159_RS02055, A159_RS06115, WP_001309895.1, WP_001551443.1, WP_000098598.1, A159_RS12075, A159_RS14685, A159_RS23160, WP_001551134.1, 1181745.3.3980_7.peg, A159_RS03105, WP_000105562.1, A159_RS12065, A159_RS00410, A159_RS00415, A159_RS02510, WP_001003734.1, A159_RS14690, A159_RS03645, A159_RS19560, A159_RS06175, A159_RS05305, A159_RS12050, WP_001550466.1, WP_001295380.1, A159_RS15185, A159_RS06740, A159_RS21885, WP_001551209.1, A159_RS02145, WP_001550761.1, WP_001550681.1, A159_RS01170, WP_001176295.1, A159_RS18690, A159_RS21370, A159_RS07945, WP_000462687.1, A159_RS20075, 1181745.3.4788.peg, A159_RS18830, WP_000799961.1, WP_001289165.1, A159_RS09285, 1181745.3.4787.peg, A159_RS11325, WP_000096053.1, A159_RS02910, 1181745.3.3979_17.peg, A159_RS01850, WP_001550713.1, A159_RS20465, A159_RS06220, WP_000197201.1, WP_023063587.1, A159_RS10915, A159_RS21895, WP_001551207.1, A159_RS21900, WP_001551206.1, A159_RS21890, A159_RS21880, A159_RS22985, WP_001138584.1

Subsystem: Arginine and proline metabolism